starch biosynthesis in an organism or community that the file does not name
Subsystem of output_pathwaytools_IAI1 (PaulineGHG/aucomana), a genome-scale metabolic model of an organism or community that the file does not name. It holds 6 reactions and 5 genes.

1. glucose-1-phosphate adenylyltransferase (GLUC1PADENYLTRANS-RXN)
   H+ + ATP + α-D-glucopyranose 1-phosphate → ADP-α-D-glucose + diphosphate  (cytosol)
   Genes: ECIAI1_3576

2. glycogen synthase (GLYCOGENSYN-RXN)
   ADP-α-D-glucose + a (1→4)-α-D-glucan ⇌ ADP + a (1→4)-α-D-glucan  (cytosol)
   Genes: ECIAI1_3575

3. 1,4-alpha-glucan branching enzyme (RXN-14371)
   a (1→4)-α-D-glucan → a (1,6)-α-D-glucosyl-(1,4)-α-glucan  (cytosol)
   Genes: ECIAI1_3578

4. phosphoglucomutase (PHOSPHOGLUCMUT-RXN)
   α-D-glucopyranose 1-phosphate ⇌ D-glucopyranose 6-phosphate  (cytosol)
   Genes: ECIAI1_0667

5. glucosephosphate isomerase (PGLUCISOM-RXN)
   D-glucopyranose 6-phosphate ⇌ β-D-fructofuranose 6-phosphate  (cytosol)
   Genes: ECIAI1_4250

6. 1,4-alpha-glucan branching enzyme (RXN-14372)
   α-amylose → amylopectin  (cytosol)
   Genes: ECIAI1_3578